# Cardiolipin Biosynthesis CL(18:2(9Z,12Z)/18:1(11Z)/22:6(4Z,7Z,10Z,13Z,16Z,19Z)/22:6(4Z,7Z,10Z,13Z,16Z,19Z)) (SMP0029363, PW030240)

Organism: Homo sapiens
Category: Metabolic

## Steps
1. NADH + Dihydroxyacetone phosphate + Hydrogen Ion => NAD + Glycerol 3-phosphate; enzyme: Glycerol-3-phosphate dehydrogenase [NAD(+)], cytoplasmic (GPD1)
2. Linoleoyl-CoA + Glycerol 3-phosphate => Coenzyme A + LPA(18:2(9Z,12Z)/0:0); enzyme: Glycerol-3-phosphate acyltransferase 1, mitochondrial (GPAM)
3. LPA(18:2(9Z,12Z)/0:0) + cis-Vaccenoyl-CoA => Coenzyme A + PA(18:2(9Z,12Z)/18:1(11Z)); enzyme: 1-acyl-sn-glycerol-3-phosphate acyltransferase epsilon (AGPAT5)
4. Cytidine triphosphate + PA(18:2(9Z,12Z)/18:1(11Z)) => CDP-DG(18:2(9Z,12Z)/18:1(11Z)) + Pyrophosphate; enzyme: Phosphatidate cytidylyltransferase 2 (CDS2); EC 2.7.7.41
5. CDP-DG(18:2(9Z,12Z)/18:1(11Z)) + Glycerol 3-phosphate => Cytidine monophosphate + PGP(18:2(9Z,12Z)/18:1(11Z)); enzyme: CDP-diacylglycerol--glycerol-3-phosphate 3-phosphatidyltransferase, mitochondrial (PGS1); EC 2.7.8.5
6. Water + PGP(18:2(9Z,12Z)/18:1(11Z)) => PG(18:2(9Z,12Z)/18:1(11Z)) + Phosphate; enzyme: Phosphatidylglycerophosphatase and protein-tyrosine phosphatase 1 (PTPMT1)
7. PG(18:2(9Z,12Z)/18:1(11Z)) + CDP-DG(22:6(4Z,7Z,10Z,13Z,16Z,19Z)/22:6(4Z,7Z,10Z,13Z,16Z,19Z)) => Cytidine monophosphate + CL(18:2(9Z,12Z)/18:1(11Z)/22:6(4Z,7Z,10Z,13Z,16Z,19Z)/22:6(4Z,7Z,10Z,13Z,16Z,19Z)); enzyme: Cardiolipin synthase (CRLS1)

## Linked pathways
Glycolysis via Dihydroxyacetone phosphate

## Proteins
Phosphatidate cytidylyltransferase 2 (CDS2, O95674); Cardiolipin synthase (CRLS1, Q9UJA2); CDP-diacylglycerol--glycerol-3-phosphate 3-phosphatidyltransferase, mitochondrial (PGS1, Q32NB8); Glycerol-3-phosphate acyltransferase 1, mitochondrial (GPAM, Q9HCL2); Glycerol-3-phosphate dehydrogenase [NAD(+)], cytoplasmic (GPD1, P21695); Phosphatidylglycerophosphatase and protein-tyrosine phosphatase 1 (PTPMT1, Q8WUK0); 1-acyl-sn-glycerol-3-phosphate acyltransferase epsilon (AGPAT5, Q9NUQ2)

## Metabolites
CDP-DG(18:2(9Z,12Z)/18:1(11Z)); CDP-DG(22:6(4Z,7Z,10Z,13Z,16Z,19Z)/22:6(4Z,7Z,10Z,13Z,16Z,19Z)); CL(18:2(9Z,12Z)/18:1(11Z)/22:6(4Z,7Z,10Z,13Z,16Z,19Z)/22:6(4Z,7Z,10Z,13Z,16Z,19Z)); Coenzyme A; Cytidine monophosphate; Cytidine triphosphate; Dihydroxyacetone phosphate; Glycerol 3-phosphate; Hydrogen Ion; LPA(18:2(9Z,12Z)/0:0); Linoleoyl-CoA; NAD; NADH; PA(18:2(9Z,12Z)/18:1(11Z)); PG(18:2(9Z,12Z)/18:1(11Z)); PGP(18:2(9Z,12Z)/18:1(11Z)); Phosphate; Pyrophosphate; Water; cis-Vaccenoyl-CoA

## Description
Cardiolipin (CL) is an important component of the inner mitochondrial membrane where it constitutes about 20% of the total lipid composition. It is essential for the optimal function of numerous enzymes that are involved in mitochondrial energy metabolism. (Wikipedia) Cardiolipin biosynthesis occurs mainly in the mitochondria, but there also exists an alternative synthesis route for CDP-diacylglycerol that takes place in the endoplasmic reticulum. This second route may supplement this pathway. All membrane-localized enzymes are coloured dark green in the image. First, dihydroxyacetone phosphate (or glycerone phosphate) from glycolysis is used by the cytosolic enzyme glycerol-3-phosphate dehydrogenase [NAD(+)] to synthesize sn-glycerol 3-phosphate. Second, the mitochondrial outer membrane enzyme glycerol-3-phosphate acyltransferase esterifies an acyl-group to the sn-1 position of sn-glycerol 3-phosphate to form 1-acyl-sn-glycerol 3-phosphate (lysophosphatidic acid or LPA). Third, the enzyme 1-acyl-sn-glycerol-3-phosphate acyltransferase converts LPA into phosphatidic acid (PA or 1,2-diacyl-sn-glycerol 3-phosphate) by esterifying an acyl-group to the sn-2 position of the glycerol backbone. PA is then transferred to the inner mitochondrial membrane to continue cardiolipin synthesis. Fourth, magnesium-dependent phosphatidate cytidylyltransferase catalyzes the conversion of PA into CDP-diacylglycerol. Fifth, CDP-diacylglycerol--glycerol-3-phosphate 3-phosphatidyltransferase synthesizes phosphatidylglycerophosphate (PGP). Sixth, phosphatidylglycerophosphatase and protein-tyrosine phosphatase dephosphorylates PGP to form phosphatidylglycerol (PG). Last, cardiolipin synthase catalyzes the synthesis of cardiolipin by transferring a phosphatidyl group from a second CDP-diacylglycerol to PG. It requires a divalent metal cation cofactor.

## References
PMID 16678169, PMID 21173190, PMID 22409430, PMID 18238778, PMID 16460752, PMID 24549054, PMID 7772607, PMID 14702039, PMID 17974005